CC (cumbof/muODE): hydrogen to fumarate electron transfer
Organism: an organism or community that the file does not name
7 reactions.

1. fumarate reductase, EC 1.3.5.1
   Fumarate + Menaquinol 8 -> Succinate + Menaquinone 8  (cytosol)

2. fumarate reductase complex (i.e. FRD, involved in anaerobic respiration, repressed in aerobic respiration), EC 1.3.5.1
   Succinate + Ubiquinone-8 -> Fumarate + Ubiquinol-8  (cytosol)

3. fumarate reductase, EC 1.3.5.1
   Fumarate + 2-Demethylmenaquinol 8 -> Succinate + 2-Demethylmenaquinone 8  (cytosol)

4. Succinic dehydrogenase, EC 1.3.5.1
   Succinate + Ubiquinone-6 -> Fumarate + Ubiquinol-6  (cytosol)

5. fumarate reductase, EC 1.3.5.1
   Fumarate + Menaquinol6 -> Succinate + Menaquinone6  (cytosol)

6. succinate dehydrogenase (menaquinol 7:0 proton), EC 1.3.5.1
   Fumarate [cytosol] + mql7 [extracellular space] <-> Succinate [cytosol] + Menaquinone 7 [extracellular space]

7. succinate dehydrogenase (methylmenaquinol 7: 0proton), EC 1.3.5.1
   Fumarate [cytosol] + methymenaquinol 7 [extracellular space] -> Succinate [cytosol] + methylmenaquinone 7 [extracellular space]